AGORA 1.03 Butyrivibrio fibrisolvens 16/4: genome-scale metabolic model of Butyrivibrio fibrisolvens 16/4
AGORA reconstructs the metabolism of human gut microbes semi-automatically (Magnusdottir et al. 2017, PMID 27893703).

The model has 1133 reactions, 1009 metabolites and 717 genes. Metabolites by compartment: cytosol 882, extracellular space 127.

Subsystems (reactions, genes):
- Glycerophospholipid metabolism: 141, 16
- Exchange/demand reaction: 137, 116
- Transport, extracellular: 127, 100
- Fatty acid synthesis: 102, 13
- Nucleotide interconversion: 55, 29
- Glycolysis/gluconeogenesis: 31, 28
- Vitamin B12 metabolism: 31, 20
- Cell wall biosynthesis: 25, 26
- Pyrimidine synthesis: 25, 19
- Valine, leucine, and isoleucine metabolism: 24, 16
- Starch and sucrose metabolism: 24, 23
- NAD metabolism: 22, 12
- Folate metabolism: 18, 11
- Peptide metabolism: 18, 3
- Arginine and proline metabolism: 16, 23
- Glycine, serine, alanine, and threonine metabolism: 15, 13
- Pentose phosphate pathway: 15, 21
- Purine catabolism: 13, 7
- Pyruvate metabolism: 13, 13
- Terpenoid backbone biosynthesis: 13, 10
- Pentose and glucuronate interconversions: 12, 13
- Methionine and cysteine metabolism: 12, 18
- Histidine metabolism: 12, 18
- Phenylalanine metabolism: 12, 17
- Pyrimidine catabolism: 12, 7
- Vitamin B6 metabolism: 11, 5
- Aminosugar metabolism: 11, 13
- Purine synthesis: 11, 9
- Vitamin B2 metabolism: 11, 9
- Tryptophan metabolism: 10, 11
- CoA synthesis: 10, 7
- Alanine and aspartate metabolism: 9, 14
- Plant polysaccharide degradation: 9, 7
- Lipopolysaccharide biosynthesis: 9, 9
- Lysine metabolism: 8, 9
- Fatty acid oxidation: 8, 5
- Urea cycle: 7, 8
- Thiamine metabolism: 7, 13
- Fructose and mannose metabolism: 7, 8
- Butanoate metabolism: 6, 2
- Citric acid cycle: 6, 6
- Glutamate metabolism: 6, 9
- Reactions with no subsystem: 6, 16
- Galactose metabolism: 6, 13
- Heme synthesis: 5, 3
- Unassigned: 5, 6
- Nucleotide salvage pathway: 4, 3
- Glyoxylate and dicarboxylate metabolism: 4, 6
- beta-Alanine metabolism: 3, 2
- Biotin metabolism: 3, 5
- Cholesterol metabolism: 3, 3
- Propanoate metabolism: 3, 3
- Tyrosine metabolism: 3, 4
- Glutathione metabolism: 2, 4
- Nucleotide sugar metabolism: 2, 5
- tRNA Charging: 2, 1
- Others: 2, 1
- ROS detoxification: 2, 3
- Tropane, piperidine and pyridine alkaloid biosynthesis: 1, 0
- Nitrogen metabolism: 1, 0
- Tetrahydrobiopterin metabolism: 1, 1
- Miscellaneous: 1, 0
- Biosynthesis of siderophore group nonribosomal peptides: 1, 1
- Oxidative phosphorylation: 1, 1
- Sulfur metabolism: 1, 2

Biomass reaction biomass525: 0.0078094 acyl carrier protein + 0.092476 Peptidoglycan polymer (n subunits) + 0.50006 L-alanine + 0.0078094 S-Adenosyl-L-methionine + 0.28827 L-argininium(1+) + 0.23468 L-asparagine + 0.23468 L-aspartate(1-) + 40.1701 ATP + 0.0078094 calcium(2+) + 0.0078094 Chloride + 0.0078094 Coenzyme A + 0.0078094 Co2+ + 0.12988 CTP + 0.0078094 Cu2+ + 0.08898 L-cysteine + 0.011747 dATP + 0.011747 dCTP + 0.011747 dGTP + DNA replication + 0.011747 dTTP + 0.0078094 Flavin adenine dinucleotide oxidized + 0.0078094 Fe2+ + 0.0078094 Fe3+ + 0.25601 L-glutamine + 0.25601 L-glutamate(1-) + 0.5958 Glycine + 0.2091 GTP + 34.7965 Water + 0.092623 L-histidine + 0.28255 L-isoleucine + 0.0078094 potassium + 0.43866 L-leucine + 0.33355 L-lysinium(1+) + 0.14934 L-methionine + 0.0078094 magnesium + 0.0078094 Mn2+ + 0.0078094 Nicotinamide adenine dinucleotide + 0.0078094 Nicotinamide adenine dinucleotide phosphate + 0.18056 L-phenylalanine + 0.21543 L-proline + Protein biosynthesis + 0.0078094 Pyridoxal 5-phosphate + 0.0078094 Riboflavin + RNA transcription + 0.2097 L-serine + 0.0078094 sulfate + 0.24665 L-threonine + 0.055157 L-tryptophan + 0.13425 L-tyrosine + 0.092476 Undecaprenyl diphosphate + 0.14027 UTP + 0.4116 L-valine + 0.0078094 Zinc => 0.092476 Peptidoglycan polymer (n-1 subunits) + 40 ADP + 0.0078094 apoprotein + Produced biomass + 40 proton + 39.9922 hydrogenphosphate + 0.6024 Diphosphate